Fructose and mannose metabolism in Pediococcus pentosaceus ATCC 25745
Subsystem of 278197.12 (emmamglass/ProbioticsAndWomensHealth), a genome-scale metabolic model of Pediococcus pentosaceus ATCC 25745. It holds 12 reactions and 32 genes.
The model file names no subsystems; reactions are grouped by the subsystem or pathway that their identifiers have in BiGG, VMH, KEGG or MetaCyc, so a group may be only a fragment of its pathway.
Identifiers like ppe:PEPE_0187 are KEGG genes, often of other species, which seem to stand in for this genome's matching genes.

1. alpha-D-Glucose aldose-ketose-isomerase, EC 5.3.1.5
   ALPHA-D-GLUCOSE <-> D-Fructose  (cytosol)
   Genes: ppe:PEPE_0187

2. Protein-N(pai)-phosphohistidine:sugar N(pai)-phosphotransferase, EC 2.7.1.69
   D-Fructose + Protein N-pros-phosphohistidine <-> D-fructose-1-phosphate + Protein histidine  (cytosol)
   Genes: vbs:EGM51_02245 or ppe:PEPE_0142 or ppe:PEPE_1164

3. D-Fructose 1-phosphate D-glyceraldehyde-3-phosphate-lyase, EC 4.1.2.13
   D-fructose-1-phosphate <-> D-Glyceraldehyde + Glycerone-phosphate  (cytosol)
   Genes: ppe:PEPE_1352

4. Fructose-1-Phosphate Kinase, EC 2.7.1.56
   ATP + D-fructose-1-phosphate <-> ADP + H+ + D-fructose-1,6-bisphosphate  (cytosol)
   Genes: ppe:PEPE_0141 or ppe:PEPE_1165

5. Protein-N(pai)-phosphohistidine:sugar N(pai)-phosphotransferase, EC 2.7.1.69
   beta-D-Mannose + Protein N-pros-phosphohistidine <-> D-mannose-6-phosphate + Protein histidine  (cytosol)
   Genes: stm:STM0575 or ppe:PEPE_1513 or lzh:D1B17_12095 or bcl:ABC4073 or ppe:PEPE_1516 or ppe:PEPE_1517 or ssq:SSUD9_0469 or ppe:PEPE_1757 or lalw:BTM29_03550 or ppe:PEPE_1761 or ppe:PEPE_1758 or ppe:PEPE_1518 or lkl:DKL58_02530 or caer:CSV91_08800 or cdy:F3K33_05080 or ppe:PEPE_0197 or eav:EH197_13630

6. D-mannose-6-phosphate aldose-ketose-isomerase, EC 5.3.1.8
   D-mannose-6-phosphate <-> 6-O-phosphonato-beta-D-fructofuranose  (cytosol)
   Genes: ppe:PEPE_1334

7. ATP:D-fructose 6-phosphotransferase, EC 2.7.1.1, 2.7.1.4
   ATP + D-Fructose <-> ADP + H+ + 6-O-phosphonato-beta-D-fructofuranose  (cytosol)
   Genes: ppe:PEPE_0516 or ppe:PEPE_1442

8. Protein-N(pai)-phosphohistidine:sugar N(pai)-phosphotransferase, EC 2.7.1.69
   Sorbitol + Protein N-pros-phosphohistidine <-> D-mannitol-1-phosphate + Protein histidine  (cytosol)
   Genes: ppe:PEPE_1197

9. Protein-N(pai)-phosphohistidine:sugar N(pai)-phosphotransferase, EC 2.7.1.69
   D-Mannitol + Protein N-pros-phosphohistidine <-> 1-O-phosphonato-D-mannitol + Protein histidine  (cytosol)
   Genes: dat:HRM2_08670

10. beta-D-Fructan fructohydrolase, EC 3.2.1.80
   Levan + H2O <-> D-Fructose  (cytosol)
   Genes: marf:CJ739_2575

11. D-Allose-6-Phosphate Aldose-Ketose-Isomerase, EC 5.3.1.-
   D-Allose 6-phosphate <-> Allulose 6-phosphate  (cytosol)
   Genes: pcay:FRD00_24375

12. Mannose-1-Phosphate Guanylyltransferase, EC 2.7.7.13
   D-Mannose1-phosphate + GTP -> PPi + GDP-mannose  (cytosol)
   Genes: ful:C4N20_04100